blankName (saracardoso/Metabolic_Models): genome-scale metabolic model of Homo sapiens
File SMC06_SMC06-N_Memory CD4 Tcells.xml.gz in the GitHub repository saracardoso/Metabolic_Models.

The model has 11894 reactions, 7131 metabolites and 3052 genes. Metabolites by compartment: cytosol 2708, extracellular 1599, mitochondria 817, endoplasmic reticulum 783, peroxisome 422, lysosome 395, Golgi apparatus 286, nucleus 120, inner mitochondria 1.

Subsystems (reactions, genes):
- Transport reactions: 4034, 586
- Exchange/demand reactions: 1497, 0
- Drug metabolism: 572, 55
- Fatty acid oxidation: 455, 65
- Peptide metabolism: 242, 0
- Bile acid biosynthesis: 230, 97
- Formation and hydrolysis of cholesterol esters: 173, 4
- Leukotriene metabolism: 169, 205
- Carnitine shuttle (endoplasmic reticular): 131, 7
- Xenobiotics metabolism: 122, 98
- Sphingolipid metabolism: 120, 134
- Nucleotide metabolism: 118, 159
- Arachidonic acid metabolism: 118, 107
- Carnitine shuttle (mitochondrial): 112, 8
- Phenylalanine, tyrosine and tryptophan biosynthesis: 106, 109
- Purine metabolism: 104, 138
- Glycerophospholipid metabolism: 94, 109
- Inositol phosphate metabolism: 87, 108
- N-glycan metabolism: 84, 69
- Keratan sulfate degradation: 76, 13
- Omega-3 fatty acid metabolism: 75, 53
- Glycerolipid metabolism: 74, 66
- Pyrimidine metabolism: 73, 75
- Steroid metabolism: 73, 92
- Fatty acid activation (cytosolic): 67, 17
- Arginine and proline metabolism: 65, 53
- Glycine, serine and threonine metabolism: 63, 50
- Retinol metabolism: 63, 99
- Fatty acid biosynthesis: 62, 22
- Acyl-CoA hydrolysis: 62, 8
- Estrogen metabolism: 62, 71
- Folate metabolism: 62, 18
- Prostaglandin biosynthesis: 61, 39
- Beta oxidation of even-chain fatty acids (mitochondrial): 59, 13
- Keratan sulfate biosynthesis: 59, 22
- Cholesterol metabolism: 57, 31
- Carnitine shuttle (cytosolic): 56, 3
- Fatty acid activation (endoplasmic reticular): 55, 11
- Tyrosine metabolism: 53, 40
- Miscellaneous: 53, 68
- Valine, leucine, and isoleucine metabolism: 52, 48
- Beta oxidation of even-chain fatty acids (peroxisomal): 50, 9
- Blood group biosynthesis: 49, 16
- Tricarboxylic acid cycle and glyoxylate/dicarboxylate metabolism: 47, 53
- Chondroitin / heparan sulfate biosynthesis: 45, 44
- Vitamin E metabolism: 45, 55
- Chondroitin sulfate degradation: 44, 17
- Glycolysis / Gluconeogenesis: 40, 81
- Cysteine and methionine metabolism: 40, 39
- Glycosphingolipid biosynthesis-lacto and neolacto series: 40, 25
- Omega-6 fatty acid metabolism: 39, 38
- Starch and sucrose metabolism: 38, 31
- Beta oxidation of unsaturated fatty acids (n-9) (peroxisomal): 38, 9
- Beta oxidation of odd-chain fatty acids (mitochondrial): 38, 12
- Alanine, aspartate and glutamate metabolism: 37, 37
- Lysine metabolism: 37, 46
- Protein degradation: 35, 21
- Pyruvate metabolism: 33, 47
- Bile acid recycling: 33, 16
- Amino sugar and nucleotide sugar metabolism: 32, 31
- Fatty acid biosynthesis (unsaturated): 32, 15
- Glycosphingolipid biosynthesis-ganglio series: 32, 24
- Nicotinate and nicotinamide metabolism: 32, 48
- Fatty acid biosynthesis (even-chain): 30, 6
- Eicosanoid metabolism: 30, 32
- Heparan sulfate degradation: 30, 13
- Pentose phosphate pathway: 29, 29
- Fatty acid biosynthesis (odd-chain): 29, 1
- Linoleate metabolism: 29, 61
- Androgen metabolism: 29, 23
- Glycosylphosphatidylinositol (GPI)-anchor biosynthesis: 29, 25
- Vitamin D metabolism: 28, 10
- Cholesterol biosynthesis 1 (Bloch pathway): 27, 21
- Biopterin metabolism: 27, 12
- Pool reactions: 25, 19
- Protein assembly: 24, 13
- Beta oxidation of poly-unsaturated fatty acids (mitochondrial): 22, 11
- Galactose metabolism: 21, 29
- Propanoate metabolism: 21, 45
- Acylglycerides metabolism: 21, 39
- Beta oxidation of phytanic acid (peroxisomal): 21, 24
- Beta oxidation of unsaturated fatty acids (n-9) (mitochondrial): 21, 14
- Glycosphingolipid metabolism: 21, 78
- Isolated: 21, 474
- Aminoacyl-tRNA biosynthesis: 20, 20
- Fatty acid elongation (even-chain): 20, 15
- O-glycan metabolism: 19, 33
- Beta oxidation of di-unsaturated fatty acids (n-6) (peroxisomal): 19, 11
- Beta oxidation of di-unsaturated fatty acids (n-6) (mitochondrial): 19, 16
- Pantothenate and CoA biosynthesis: 19, 15
- Porphyrin metabolism: 18, 18
- Fructose and mannose metabolism: 17, 27
- Glutathione metabolism: 17, 33
- Beta oxidation of unsaturated fatty acids (n-7) (mitochondrial): 17, 14
- Cholesterol biosynthesis 3 (Kandustch-Russell pathway): 16, 9
- Pentose and glucuronate interconversions: 15, 13
- Histidine metabolism: 15, 45
- Tryptophan metabolism: 14, 19
- Biotin metabolism: 14, 4
- Beta-alanine metabolism: 13, 19
- Beta oxidation of branched-chain fatty acids (mitochondrial): 13, 10
- Serotonin and melatonin biosynthesis: 13, 29
- Metabolism of other amino acids: 12, 9
- Fatty acid elongation (odd-chain): 12, 15
- Fatty acid desaturation (even-chain): 12, 6
- Dietary fiber binding: 12, 0
- Glucocorticoid biosynthesis: 11, 8
- Ascorbate and aldarate metabolism: 11, 8
- Vitamin B6 metabolism: 11, 8
- Oxidative phosphorylation: 10, 100
- ROS detoxification: 10, 4
- Terpenoid backbone biosynthesis: 10, 8
- Glycosphingolipid biosynthesis-globo series: 10, 13
- Ubiquinone synthesis: 10, 3
- Artificial reactions: 9, 0
- Protein modification: 8, 205
- Sulfur metabolism: 8, 7
- C5-branched dibasic acid metabolism: 8, 3
- Carnitine shuttle (peroxisomal): 8, 7
- Beta oxidation of unsaturated fatty acids (n-7) (peroxisomal): 8, 9
- Ether lipid metabolism: 8, 40
- Phosphatidylinositol phosphate metabolism: 8, 9
- Butanoate metabolism: 7, 18
- Riboflavin metabolism: 6, 13
- Thiamine metabolism: 6, 3
- Vitamin A metabolism: 6, 7
- Phenylalanine metabolism: 6, 3
- Cholesterol biosynthesis 2: 4, 3
- Heme synthesis: 4, 2
- Vitamin B12 metabolism: 3, 2
- Heme degradation: 3, 3
- CoA synthesis: 3, 1
- Fatty acid desaturation (odd-chain): 2, 2
- Urea cycle: 2, 1
- Hippurate metabolism: 2, 0
- Lipoic acid metabolism: 1, 1
- Beta oxidation of odd-chain fatty acids (peroxisomal): 1, 0
- Vitamin C metabolism: 1, 0
- Vitamin B2 metabolism: 1, 1
- CoA catabolism: 1, 0

Biomass reaction Protein pool for biomass reaction: 0.0721 glycyl-tRNA(gly) + 0.0801 L-alanyl-tRNA(ala) + 0.0512 L-arginyl-tRNA(arg) + 0.0375 L-asparaginyl-tRNA(asn) + 0.0556 L-aspartyl-tRNA(asp) + 0.0183 L-cysteinyl-tRNA(cys) + 0.0428 L-glutaminyl-tRNA(gln) + 0.0783 L-glutamyl-tRNA(glu) + 0.0228 L-histidyl-tRNA(his) + 0.0442 L-isoleucyl-tRNA(ile) + 0.0911 L-leucyl-tRNA(leu) + 0.0719 L-lysyl-tRNA(lys) + 0.0222 L-methionyl-tRNA(met) + 0.0368 L-phenylalanyl-tRNA(phe) + 0.051 L-prolyl-tRNA(pro) + 0.0661 L-seryl-tRNA(ser) + 0.0535 L-threonyl-tRNA(thr) + 0.0098 L-tryptophanyl-tRNA(trp) + 0.0281 L-tyrosyl-tRNA(tyr) + 0.0667 L-valyl-tRNA(val) => 0.0801 tRNA(ala) + 0.0512 tRNA(arg) + 0.0375 tRNA(asn) + 0.0556 tRNA(asp) + 0.0183 tRNA(cys) + 0.0428 tRNA(gln) + 0.0783 tRNA(glu) + 0.0721 tRNA(gly) + 0.0228 tRNA(his) + 0.0442 tRNA(ile) + 0.0911 tRNA(leu) + 0.0719 tRNA(lys) + 0.0222 tRNA(met) + 0.0368 tRNA(phe) + 0.051 tRNA(pro) + 0.0661 tRNA(ser) + 0.0535 tRNA(thr) + 0.0098 tRNA(trp) + 0.0281 tRNA(tyr) + 0.0667 tRNA(val) + protein pool biomass

Biomass reaction Lipid pool for biomass reaction: 0.1155 cholesterol + 0.0115 cholesterol-ester pool + 0.0205 CL pool + 0.5029 PC-LD pool + 0.1905 PE-LD pool + 0.0692 PI pool + 0.019 PS-LD pool + 0.0613 SM pool + 0.0096 PG-CL pool => lipid pool biomass